AGORA2 Escherichia coli HS: Pentose and glucuronate interconversions
Organism: Escherichia coli HS
31 reactions and 48 genes.

- 2-Dehydro-3-deoxy-L-pentonate <=> glycolaldehyde + Pyruvate in the cytosol. 2-dehydro-3-deoxy-D-pentonate aldolase, encoded by WP_001198722.1.
- 2-Dehydro-3-deoxy-D-fuconate <=> (R)-lactaldehyde + Pyruvate in the cytosol. 2-Dehydro-3-deoxy-D-fuconate glycolaldehyde, encoded by WP_001198722.1.
- H+ + (R)-lactaldehyde + NADH <=> (R)-propane-1,2-diol + NAD+ in the cytosol. lacaldehyde reductase (R-propane-1,2-diol forming) (EC 1.1.1.77), encoded by WP_000013593.1 or ECHS_RS14505. MetaNetX MNXR30684.
- D-ribulose 5-phosphate(2-) <=> D-Arabinose 5-phosphate in the cytosol. arabinose-5-phosphate isomerase (EC 5.3.1.13), encoded by ECHS_RS16705 or ECHS_RS14740. MetaNetX MNXR300.
- D-Arabinose + ATP <=> ADP + D-Arabinose 5-phosphate + H+ in the cytosol. ATP:D-arabinose 5-phosphotransferase, encoded by ECHS_RS19245. MetaNetX MNXR8073.
- D-Altronate => 2-Dehydro-3-deoxy-D-gluconate + H2O in the cytosol. altronate hydrolase (EC 4.2.1.7), encoded by ECHS_RS16160 or WP_001199352.1. MetaNetX MNXR686.
- 2-Dehydro-3-deoxy-D-gluconate + ATP => 2-Dehydro-3-deoxy-D-gluconate 6-phosphate + ADP + H+ in the cytosol. 2-dehydro-3-deoxygluconokinase (EC 2.7.1.178, 2.7.1.45), encoded by ECHS_RS18360.
- 2-Dehydro-3-deoxy-D-gluconate + NAD+ <=> 2,5-Diketo-3-deoxy-D-gluconate + H+ + NADH in the cytosol. 2-deoxy-D-gluconate 3-dehydrogenase, encoded by ECHS_RS14735 or WP_000603502.1.
- L-arabinose <=> L-Ribulose in the cytosol. L-arabinose isomerase (EC 5.3.1.4), encoded by (WP_000151734.1 or ECHS_RS00320) or (ECHS_RS08380 or WP_001170683.1 or ECHS_RS10795). MetaNetX MNXR5440.
- 2-Deoxy-D-gluconate + NAD+ <=> 3-Dehydro-2-deoxy-D-gluconate + H+ + NADH in the cytosol. 2-deoxy-D-gluconate 3-dehydrogenase, encoded by ECHS_RS14735.
- D-ribose <=> D-ribulose in the cytosol. D ribose aldose ketose isomerase, encoded by ECHS_RS06755. MetaNetX MNXR71594.
- L-Galactono-1,4-lactone + O2 <=> L-ascorbate + Hydrogen peroxide + H+ in the cytosol. L-Galactono-1,4-lactone:oxygen 3-oxidoreductase, encoded by WP_000853959.1.
- D-gluconate + NAD+ <=> 5-Dehydro-D-gluconate + H+ + NADH in the cytosol. D-Gluconate:NAD+ 5-oxidoreductase, encoded by WP_000998695.1.
- gamma-D-Galactonolactone + H2O <=> D-Galactonate + H+ in the cytosol. D-Galactono-1,4-lactone hydroxyacylhydrolase, encoded by WP_000635545.1.
- ATP + D-Galacturonate <=> ADP + D-Galacturonate 1-phosphate in the cytosol. ATP:D-galacturonate 1-phosphotransferase, encoded by WP_001295424.1.
- D-glucuronate <=> D-Fructuronate in the cytosol. glucuronate isomerase (D-glucuronate) (EC 5.3.1.12), encoded by WP_000187442.1 or ECHS_RS16165. MetaNetX MNXR2849.
- D-Mannonate + NAD+ <=> D-Fructuronate + H+ + NADH in the cytosol. Mannonate oxidoreductase (EC 1.1.1.57), encoded by (ECHS_RS22410 or ECHS_RS08070 or WP_000848223.1 or WP_000527800.1) or WP_000208200.1. MetaNetX MNXR3421.
- D-Galacturonate <=> D-Tagaturonate in the cytosol. glucuronate isomerase (D-galacturonate) (EC 5.3.1.12), encoded by WP_000187442.1 or ECHS_RS16165. MetaNetX MNXR84894.
- D-Altronate + NAD+ <=> H+ + NADH + D-Tagaturonate in the cytosol. tagaturonate reductase (EC 1.1.1.58), encoded by WP_000854624.1 or ECHS_RS07930. MetaNetX MNXR4977.
- 3-keto-L-gulonate-6-phosphate + H+ => CO2 + L-Xylulose 5-phosphate in the cytosol. 3-keto-L-gulonate 6-phosphate decarboxylase (EC 4.1.1.85), encoded by ECHS_RS21865. MetaNetX MNXR3177.
- L-Ribulose 5-phosphate <=> L-Xylulose 5-phosphate in the cytosol. L-ribulose-5-phosphate 3-epimerase (EC 5.1.3.22, 5.-.-.-), encoded by 331112.6.3486_38.peg. MetaNetX MNXR5347.
- D-Mannonate => 2-Dehydro-3-deoxy-D-gluconate + H2O in the cytosol. D-mannonate hydrolyase (EC 4.2.1.8), encoded by WP_000438582.1 or ECHS_RS22405. MetaNetX MNXR3617.
- ATP + D-ribulose 5-phosphate(2-) <=> ADP + H+ + D-Ribulose 1,5-bisphosphate in the cytosol. ATP:D-ribulose-5-phosphate 1-phosphotransferase (EC 2.7.1.19), encoded by WP_001274680.1 or ECHS_RS22795. MetaNetX MNXR8268.
- L-Ribulose 5-phosphate <=> D-xylulose 5-phosphate(2-) in the cytosol. L-ribulose-phosphate 4-epimerase (EC 5.1.3.4), encoded by ECHS_RS00315 or WP_000888666.1. MetaNetX MNXR4588.
- ATP + L-xylulose <=> ADP + H+ + L-Xylulose 1-phosphate in the cytosol. Rhamnulokinase (EC 2.7.1.5), encoded by WP_000144074.1 or ECHS_RS20335. MetaNetX MNXR73818.
- Undecaprenyl phosphate + UDP-D-galactose(2-) <=> alpha-D-Galactosyl-diphosphoundecaprenol + UMP in the cytosol. UDP galactose:undecaprenyl-phosphate galactose phosphotransferase, encoded by ECHS_RS10870.
- UDPglucose <=> H2O + UDP-4-dehydro-6-deoxy-D-glucose in the cytosol. UDP-glucose 4,6-hydro-lyase (UDP-4-dehydro-6-deoxy-D-glucose-forming), encoded by ECHS_RS22405 or WP_000438582.1.
- H2O + 2 NAD+ + UDPglucose <=> 3 H+ + 2 NADH + UDP-D-glucuronate in the cytosol. UDPglucoseNAD+ oxidoreductase (EC 1.1.1.22), encoded by ECHS_RS10810 or WP_000704908.1. MetaNetX MNXR70030.
- aldehydo-D-xylose <=> D-xylulose in the cytosol. xylose isomerase (EC 5.3.1.5), encoded by (WP_001149592.1 or ECHS_RS18560) or (ECHS_RS20985 or WP_000790009.1). MetaNetX MNXR93714.
- 3-dehydro-L-gulonate + NADP+ <=> (4R,5S)-4,5,6-trihydroxy-2,3-dioxohexanoate + H+ + NADPH in the cytosol. 3-Dehydro-L-gulonate:NAD+ 2-oxidoreductase (EC 1.1.1.130), encoded by ECHS_RS18615 or ECHS_RS18615. MetaNetX MNXR5409.
- (4R,5S)-4,5,6-trihydroxy-2,3-dioxohexanoate + H+ + NADH => 3-dehydro-L-gulonate + NAD+ in the cytosol. 2,3 dioxo-L-gulonate reductase (EC 1.1.1.-), encoded by ECHS_RS18615 or ECHS_RS18615. MetaNetX MNXR1722.